One subsystem of SRR9222458.asm1 (Gibbons-Lab/2021_microbiome_course_data), a genome-scale metabolic model of an organism or community that the file does not name: 4 reactions.
The model file names no subsystems; reactions are grouped by the subsystem or pathway that their identifiers have in BiGG, VMH, KEGG or MetaCyc, so a group may be only a fragment of its pathway.

- Dihydroneopterin -> 2 Amino 4 hydroxy 6 hydroxymethyl 7 8 dihydropteridine + Glycolaldehyde in the cytosol. Dihydroneopterin aldolase, no gene assigned.
- 2 Amino 4 hydroxy 6 hydroxymethyl 7 8 dihydropteridine + 4-Aminobenzoate -> Dihydropteroate + H2O in the cytosol. Dihydropteroate synthase, no gene assigned.
- Folate + 2 H+ + 2 NADPH -> 2 NADP+ + 5,6,7,8-Tetrahydrofolate in the cytosol. 5,6,7,8-Tetrahydrofolate:NADP+ oxidoreductase (EC 1.5.1.3), no gene assigned.
- Chorismate + Ammonium -> 4-amino-4-deoxychorismate + H2O in the cytosol. PABB (EC 2.6.1.85), no gene assigned.

Subsystem: Folate biosynthesis